Lysine metabolism in an organism or community that the file does not name
Subsystem of P1_F12 (Mvgnu/glyclact), a genome-scale metabolic model of an organism or community that the file does not name. It holds 8 reactions and 2 genes.
The model file names no subsystems; reactions are grouped by the subsystem or pathway that their identifiers have in BiGG, VMH, KEGG or MetaCyc, so a group may be only a fragment of its pathway.

1. L-aminoadipate-semialdehyde dehydrogenase (NADH) (AASAD3), EC 1.2.1.31
   L 2 Aminoadipate 6 semialdehyde + H2O + NAD+ → L 2 Aminoadipate + 2 H+ + NADH  (cytosol)

2. 2 aminoadipate transaminase (AATA), EC 2.6.1.39
   2 Oxoadipate + L-Glutamate ⇌ L 2 Aminoadipate + 2-Oxoglutarate  (cytosol)
   Genes: BPNFEDHH_01281

3. 5-aminopentanoate:2-oxoglutarate aminotransferase (APTNAT), EC 2.6.1.48
   5-Aminopentanoate + 2-Oxoglutarate ⇌ L-Glutamate + 5-Oxopentanoate  (cytosol)

4. Glutarate-semialdehyde:NAD+ oxidoreductase (OXPTNDH), EC 1.2.1.20
   H2O + NAD+ + 5-Oxopentanoate ⇌ Glutarate + 2 H+ + NADH  (cytosol)
   Genes: BPNFEDHH_00085

5. Glutaryl-CoA synthetase (GLCOAS), EC 6.2.1.6
   ATP + CoA + Glutarate → ADP + Glutaryl-CoA mitochondria + Phosphate  (cytosol)

6. Cadaverine aminotranferase (DAPAT)
   1,5-Diaminopentane + 2-Oxoglutarate → L-Glutamate + H2O + H+ + Piperideine  (cytosol)

7. Piperideine dehydrogenase (PPRDNDH), EC 1.5.1
   2 H2O + NAD+ + Piperideine → 5-Aminopentanoate + H+ + NADH  (cytosol)

8. Lysine racemase (LYSRC), EC 5.1.1.5, 5.1.1.9
   L-Lysine ⇌ D-Lysine  (cytosol)